Fatty acid metabolism - Hyphomonas neptunium
KEGG pathway hne01212
Organism: Hyphomonas neptunium (Prokaryotes > Bacteria > Alphaproteobacteria > Hyphomonas)
The steps and any description are KEGG's general ones. This genome's genes are matched to them by orthology.
Class: Pathway map

Fatty acid biosynthesis, elongation (module M00083, complete in this genome):
Step 1: Acetyl-[acyl-carrier protein] + Malonyl-[acyl-carrier protein] => Acetoacetyl-[acp]. Acetyl-[acyl-carrier protein] + Malonyl-[acyl-carrier protein] <=> Acetoacetyl-[acp] + CO2 + Acyl-carrier protein (R04355, EC 2.3.1.179). Catalysed by 3-oxoacyl-[acyl-carrier-protein] synthase II: fabF (HNE_2156).
Step 2: Acetoacetyl-[acp] => (3R)-3-Hydroxybutanoyl-[acyl-carrier protein]. (3R)-3-Hydroxybutanoyl-[acyl-carrier protein] + NADP+ <=> Acetoacetyl-[acp] + NADPH + H+ (R04533, EC 1.1.1.100). Catalysed by 3-oxoacyl-[acyl-carrier protein] reductase: HNE_2076, fabG (HNE_2158), HNE_2205, HNE_2754, HNE_2812.
Step 3: (3R)-3-Hydroxybutanoyl-[acyl-carrier protein] => But-2-enoyl-[acyl-carrier protein]. (3R)-3-Hydroxybutanoyl-[acyl-carrier protein] <=> But-2-enoyl-[acyl-carrier protein] + H2O (R04428, EC 4.2.1.59). Catalysed by 3-hydroxyacyl-[acyl-carrier protein] dehydratase / trans-2-decenoyl-[acyl-carrier protein] isomerase: fabZ (HNE_3435).
Step 4: But-2-enoyl-[acyl-carrier protein] => Butyryl-[acp]. Butyryl-[acp] + NAD+ <=> But-2-enoyl-[acyl-carrier protein] + NADH + H+ (R04429, EC 1.3.1.9). Catalysed by enoyl-[acyl-carrier protein] reductase I: HNE_3436; enoyl-[acyl-carrier protein] reductase II: HNE_2786, fabK (HNE_3287). Alternatively: Butyryl-[acp] + NADP+ <=> But-2-enoyl-[acyl-carrier protein] + NADPH + H+ (R04430, EC 1.3.1.10). Catalysed by enoyl-[acyl-carrier protein] reductase I: HNE_3436.
Step 5: Butyryl-[acp] + Malonyl-[acyl-carrier protein] => 3-Oxohexanoyl-[acp]. Butyryl-[acp] + Malonyl-[acyl-carrier protein] <=> 3-Oxohexanoyl-[acp] + CO2 + Acyl-carrier protein (R04952, EC 2.3.1.179). Catalysed by 3-oxoacyl-[acyl-carrier-protein] synthase II: fabF.
Step 6: 3-Oxohexanoyl-[acp] => (3R)-3-Hydroxyhexanoyl-[acyl-carrier protein]. (3R)-3-Hydroxyhexanoyl-[acyl-carrier protein] + NADP+ <=> 3-Oxohexanoyl-[acp] + NADPH + H+ (R04953, EC 1.1.1.100). Catalysed by 3-oxoacyl-[acyl-carrier protein] reductase: HNE_2076, fabG, HNE_2205, HNE_2754, HNE_2812.
Step 7: (3R)-3-Hydroxyhexanoyl-[acyl-carrier protein] => trans-Hex-2-enoyl-[acp]. (3R)-3-Hydroxyhexanoyl-[acyl-carrier protein] <=> trans-Hex-2-enoyl-[acp] + H2O (R04954, EC 4.2.1.59). Catalysed by 3-hydroxyacyl-[acyl-carrier protein] dehydratase / trans-2-decenoyl-[acyl-carrier protein] isomerase: fabZ.
Step 8: trans-Hex-2-enoyl-[acp] => Hexanoyl-[acp]. Hexanoyl-[acp] + NAD+ <=> trans-Hex-2-enoyl-[acp] + NADH + H+ (R04955, EC 1.3.1.9). Catalysed by enoyl-[acyl-carrier protein] reductase I: HNE_3436; enoyl-[acyl-carrier protein] reductase II: HNE_2786, fabK. Alternatively: Hexanoyl-[acp] + NADP+ <=> trans-Hex-2-enoyl-[acp] + NADPH + H+ (R04956, EC 1.3.1.10). Catalysed by enoyl-[acyl-carrier protein] reductase I: HNE_3436.
Step 9: Hexanoyl-[acp] + Malonyl-[acyl-carrier protein] => 3-Oxooctanoyl-[acp]. Hexanoyl-[acp] + Malonyl-[acyl-carrier protein] <=> 3-Oxooctanoyl-[acp] + CO2 + Acyl-carrier protein (R04957, EC 2.3.1.179). Catalysed by 3-oxoacyl-[acyl-carrier-protein] synthase II: fabF.
Step 10: 3-Oxooctanoyl-[acp] => (3R)-3-Hydroxyoctanoyl-[acyl-carrier protein]. (3R)-3-Hydroxyoctanoyl-[acyl-carrier protein] + NADP+ <=> 3-Oxooctanoyl-[acp] + NADPH + H+ (R04536, EC 1.1.1.100). Catalysed by 3-oxoacyl-[acyl-carrier protein] reductase: HNE_2076, fabG, HNE_2205, HNE_2754, HNE_2812.
Step 11: (3R)-3-Hydroxyoctanoyl-[acyl-carrier protein] => trans-Oct-2-enoyl-[acp]. (3R)-3-Hydroxyoctanoyl-[acyl-carrier protein] <=> trans-Oct-2-enoyl-[acp] + H2O (R04537, EC 4.2.1.59). Catalysed by 3-hydroxyacyl-[acyl-carrier protein] dehydratase / trans-2-decenoyl-[acyl-carrier protein] isomerase: fabZ.
Step 12: trans-Oct-2-enoyl-[acp] => Octanoyl-[acp]. Octanoyl-[acp] + NAD+ <=> trans-Oct-2-enoyl-[acp] + NADH + H+ (R04958, EC 1.3.1.9). Catalysed by enoyl-[acyl-carrier protein] reductase I: HNE_3436; enoyl-[acyl-carrier protein] reductase II: HNE_2786, fabK. Alternatively: Octanoyl-[acp] + NADP+ <=> trans-Oct-2-enoyl-[acp] + NADPH + H+ (R04959, EC 1.3.1.10). Catalysed by enoyl-[acyl-carrier protein] reductase I: HNE_3436.
Step 13: Octanoyl-[acp] + Malonyl-[acyl-carrier protein] => 3-Oxodecanoyl-[acp]. Octanoyl-[acp] + Malonyl-[acyl-carrier protein] <=> 3-Oxodecanoyl-[acp] + CO2 + Acyl-carrier protein (R04960, EC 2.3.1.179). Catalysed by 3-oxoacyl-[acyl-carrier-protein] synthase II: fabF.
Step 14: 3-Oxodecanoyl-[acp] => (3R)-3-Hydroxydecanoyl-[acyl-carrier protein]. (3R)-3-Hydroxydecanoyl-[acyl-carrier protein] + NADP+ <=> 3-Oxodecanoyl-[acp] + NADPH (R04534, EC 1.1.1.100). Catalysed by 3-oxoacyl-[acyl-carrier protein] reductase: HNE_2076, fabG, HNE_2205, HNE_2754, HNE_2812.
Step 15: (3R)-3-Hydroxydecanoyl-[acyl-carrier protein] => trans-Dec-2-enoyl-[acp]. (3R)-3-Hydroxydecanoyl-[acyl-carrier protein] <=> trans-Dec-2-enoyl-[acp] + H2O (R04535, EC 4.2.1.59). Catalysed by 3-hydroxyacyl-[acyl-carrier protein] dehydratase / trans-2-decenoyl-[acyl-carrier protein] isomerase: fabZ.
Step 16: trans-Dec-2-enoyl-[acp] => Decanoyl-[acp]. Decanoyl-[acp] + NAD+ <=> trans-Dec-2-enoyl-[acp] + NADH + H+ (R04961, EC 1.3.1.9). Catalysed by enoyl-[acyl-carrier protein] reductase I: HNE_3436; enoyl-[acyl-carrier protein] reductase II: HNE_2786, fabK. Alternatively: Decanoyl-[acp] + NADP+ <=> trans-Dec-2-enoyl-[acp] + NADPH + H+ (R04962, EC 1.3.1.10). Catalysed by enoyl-[acyl-carrier protein] reductase I: HNE_3436.
Step 17: Decanoyl-[acp] + Malonyl-[acyl-carrier protein] => 3-Oxododecanoyl-[acp]. Decanoyl-[acp] + Malonyl-[acyl-carrier protein] <=> 3-Oxododecanoyl-[acp] + CO2 + Acyl-carrier protein (R04963, EC 2.3.1.179). Catalysed by 3-oxoacyl-[acyl-carrier-protein] synthase II: fabF.
Step 18: 3-Oxododecanoyl-[acp] => (3R)-3-Hydroxydodecanoyl-[acyl-carrier protein]. (3R)-3-Hydroxydodecanoyl-[acyl-carrier protein] + NADP+ <=> 3-Oxododecanoyl-[acp] + NADPH + H+ (R04964, EC 1.1.1.100). Catalysed by 3-oxoacyl-[acyl-carrier protein] reductase: HNE_2076, fabG, HNE_2205, HNE_2754, HNE_2812.
Step 19: (3R)-3-Hydroxydodecanoyl-[acyl-carrier protein] => trans-Dodec-2-enoyl-[acp]. (3R)-3-Hydroxydodecanoyl-[acyl-carrier protein] <=> trans-Dodec-2-enoyl-[acp] + H2O (R04965, EC 4.2.1.59). Catalysed by 3-hydroxyacyl-[acyl-carrier protein] dehydratase / trans-2-decenoyl-[acyl-carrier protein] isomerase: fabZ.
Step 20: trans-Dodec-2-enoyl-[acp] => Dodecanoyl-[acyl-carrier protein]. Dodecanoyl-[acyl-carrier protein] + NAD+ <=> trans-Dodec-2-enoyl-[acp] + NADH + H+ (R04724, EC 1.3.1.9). Catalysed by enoyl-[acyl-carrier protein] reductase I: HNE_3436; enoyl-[acyl-carrier protein] reductase II: HNE_2786, fabK. Alternatively: Dodecanoyl-[acyl-carrier protein] + NADP+ <=> trans-Dodec-2-enoyl-[acp] + NADPH + H+ (R04725, EC 1.3.1.10). Catalysed by enoyl-[acyl-carrier protein] reductase I: HNE_3436.
Step 21: Dodecanoyl-[acyl-carrier protein] + Malonyl-[acyl-carrier protein] => 3-Oxotetradecanoyl-[acp]. Dodecanoyl-[acyl-carrier protein] + Malonyl-[acyl-carrier protein] <=> 3-Oxotetradecanoyl-[acp] + CO2 + Acyl-carrier protein (R04726, EC 2.3.1.179). Catalysed by 3-oxoacyl-[acyl-carrier-protein] synthase II: fabF.
Step 22: 3-Oxotetradecanoyl-[acp] => (3R)-3-Hydroxytetradecanoyl-[acyl-carrier protein]. (3R)-3-Hydroxytetradecanoyl-[acyl-carrier protein] + NADP+ <=> 3-Oxotetradecanoyl-[acp] + NADPH + H+ (R04566, EC 1.1.1.100). Catalysed by 3-oxoacyl-[acyl-carrier protein] reductase: HNE_2076, fabG, HNE_2205, HNE_2754, HNE_2812.
Step 23: (3R)-3-Hydroxytetradecanoyl-[acyl-carrier protein] => trans-Tetradec-2-enoyl-[acp]. (3R)-3-Hydroxytetradecanoyl-[acyl-carrier protein] <=> trans-Tetradec-2-enoyl-[acp] + H2O (R04568, EC 4.2.1.59). Catalysed by 3-hydroxyacyl-[acyl-carrier protein] dehydratase / trans-2-decenoyl-[acyl-carrier protein] isomerase: fabZ.
Step 24: trans-Tetradec-2-enoyl-[acp] => Tetradecanoyl-[acp]. Tetradecanoyl-[acp] + NAD+ <=> trans-Tetradec-2-enoyl-[acp] + NADH + H+ (R04966, EC 1.3.1.9). Catalysed by enoyl-[acyl-carrier protein] reductase I: HNE_3436; enoyl-[acyl-carrier protein] reductase II: HNE_2786, fabK. Alternatively: Tetradecanoyl-[acp] + NADP+ <=> trans-Tetradec-2-enoyl-[acp] + NADPH + H+ (R04967, EC 1.3.1.10). Catalysed by enoyl-[acyl-carrier protein] reductase I: HNE_3436.
Step 25: Tetradecanoyl-[acp] + Malonyl-[acyl-carrier protein] => 3-Oxohexadecanoyl-[acp]. Tetradecanoyl-[acp] + Malonyl-[acyl-carrier protein] <=> 3-Oxohexadecanoyl-[acp] + CO2 + Acyl-carrier protein (R04968, EC 2.3.1.179). Catalysed by 3-oxoacyl-[acyl-carrier-protein] synthase II: fabF.
Step 26: 3-Oxohexadecanoyl-[acp] => (3R)-3-Hydroxypalmitoyl-[acyl-carrier protein]. (3R)-3-Hydroxypalmitoyl-[acyl-carrier protein] + NADP+ <=> 3-Oxohexadecanoyl-[acp] + NADPH + H+ (R04543, EC 1.1.1.100). Catalysed by 3-oxoacyl-[acyl-carrier protein] reductase: HNE_2076, fabG, HNE_2205, HNE_2754, HNE_2812.
Step 27: (3R)-3-Hydroxypalmitoyl-[acyl-carrier protein] => trans-Hexadec-2-enoyl-[acp]. (3R)-3-Hydroxypalmitoyl-[acyl-carrier protein] <=> trans-Hexadec-2-enoyl-[acp] + H2O (R04544, EC 4.2.1.59). Catalysed by 3-hydroxyacyl-[acyl-carrier protein] dehydratase / trans-2-decenoyl-[acyl-carrier protein] isomerase: fabZ.
Step 28: trans-Hexadec-2-enoyl-[acp] => Hexadecanoyl-[acp]. Hexadecanoyl-[acp] + NAD+ <=> trans-Hexadec-2-enoyl-[acp] + NADH + H+ (R04969, EC 1.3.1.9). Catalysed by enoyl-[acyl-carrier protein] reductase I: HNE_3436; enoyl-[acyl-carrier protein] reductase II: HNE_2786, fabK. Alternatively: Hexadecanoyl-[acp] + NADP+ <=> trans-Hexadec-2-enoyl-[acp] + NADPH + H+ (R04970, EC 1.3.1.10). Catalysed by enoyl-[acyl-carrier protein] reductase I: HNE_3436.

beta-Oxidation (module M00087, complete in this genome):
Step 1: Palmitoyl-CoA => trans-Hexadec-2-enoyl-CoA. Palmitoyl-CoA + FAD <=> trans-Hexadec-2-enoyl-CoA + FADH2 (R01279, EC 1.3.8.7, 1.3.8.8). Catalysed by acyl-CoA dehydrogenase: HNE_0278, HNE_0516, HNE_0809, mmgC (HNE_2690), HNE_2770, HNE_2772, HNE_2795; long-chain-acyl-CoA dehydrogenase: HNE_0669.
Step 2: trans-Hexadec-2-enoyl-CoA <=> (S)-3-Hydroxyhexadecanoyl-CoA. (S)-3-Hydroxyhexadecanoyl-CoA <=> trans-Hexadec-2-enoyl-CoA + H2O (R04738, EC 4.2.1.17). Catalysed by enoyl-CoA hydratase: HNE_0566; 3-hydroxyacyl-CoA dehydrogenase / enoyl-CoA hydratase / 3-hydroxybutyryl-CoA epimerase: HNE_0672.
Step 3: (S)-3-Hydroxyhexadecanoyl-CoA <=> 3-Oxopalmitoyl-CoA. (S)-3-Hydroxyhexadecanoyl-CoA + NAD+ <=> 3-Oxopalmitoyl-CoA + NADH + H+ (R04737, EC 1.1.1.35). Catalysed by 3-hydroxyacyl-CoA dehydrogenase / enoyl-CoA hydratase / 3-hydroxybutyryl-CoA epimerase: HNE_0672.
Step 4: 3-Oxopalmitoyl-CoA <=> Tetradecanoyl-CoA + Acetyl-CoA. Tetradecanoyl-CoA + Acetyl-CoA <=> CoA + 3-Oxopalmitoyl-CoA (R03991, EC 2.3.1.16). Catalysed by acetyl-CoA acyltransferase: HNE_2706, HNE_3133.
Step 5: Tetradecanoyl-CoA => trans-Tetradec-2-enoyl-CoA. Tetradecanoyl-CoA + FAD <=> trans-Tetradec-2-enoyl-CoA + FADH2 (R03990, EC 1.3.8.7, 1.3.8.8). Catalysed by acyl-CoA dehydrogenase: HNE_0278, HNE_0516, HNE_0809, mmgC, HNE_2770, HNE_2772, HNE_2795; long-chain-acyl-CoA dehydrogenase: HNE_0669.
Step 6: trans-Tetradec-2-enoyl-CoA <=> (S)-3-Hydroxytetradecanoyl-CoA. (S)-3-Hydroxytetradecanoyl-CoA <=> trans-Tetradec-2-enoyl-CoA + H2O (R04740, EC 4.2.1.17). Catalysed by enoyl-CoA hydratase: HNE_0566; 3-hydroxyacyl-CoA dehydrogenase / enoyl-CoA hydratase / 3-hydroxybutyryl-CoA epimerase: HNE_0672.
Step 7: (S)-3-Hydroxytetradecanoyl-CoA <=> 3-Oxotetradecanoyl-CoA. (S)-3-Hydroxytetradecanoyl-CoA + NAD+ <=> 3-Oxotetradecanoyl-CoA + NADH (R04739, EC 1.1.1.35). Catalysed by 3-hydroxyacyl-CoA dehydrogenase / enoyl-CoA hydratase / 3-hydroxybutyryl-CoA epimerase: HNE_0672.
Step 8: 3-Oxotetradecanoyl-CoA <=> Lauroyl-CoA + Acetyl-CoA. Lauroyl-CoA + Acetyl-CoA <=> CoA + 3-Oxotetradecanoyl-CoA (R03858, EC 2.3.1.16). Catalysed by acetyl-CoA acyltransferase: HNE_2706, HNE_3133.
Step 9: Lauroyl-CoA => 2-trans-Dodecenoyl-CoA. Lauroyl-CoA + FAD <=> 2-trans-Dodecenoyl-CoA + FADH2 (R03857, EC 1.3.8.7, 1.3.8.8). Catalysed by acyl-CoA dehydrogenase: HNE_0278, HNE_0516, HNE_0809, mmgC, HNE_2770, HNE_2772, HNE_2795; long-chain-acyl-CoA dehydrogenase: HNE_0669.
Step 10: 2-trans-Dodecenoyl-CoA <=> (S)-3-Hydroxydodecanoyl-CoA. (S)-3-Hydroxydodecanoyl-CoA <=> 2-trans-Dodecenoyl-CoA + H2O (R04170, EC 4.2.1.17). Catalysed by enoyl-CoA hydratase: HNE_0566; 3-hydroxyacyl-CoA dehydrogenase / enoyl-CoA hydratase / 3-hydroxybutyryl-CoA epimerase: HNE_0672.
Step 11: (S)-3-Hydroxydodecanoyl-CoA <=> 3-Oxododecanoyl-CoA. (S)-3-Hydroxydodecanoyl-CoA + NAD+ <=> 3-Oxododecanoyl-CoA + NADH + H+ (R04741, EC 1.1.1.35). Catalysed by 3-hydroxyacyl-CoA dehydrogenase / enoyl-CoA hydratase / 3-hydroxybutyryl-CoA epimerase: HNE_0672.
Step 12: 3-Oxododecanoyl-CoA <=> Decanoyl-CoA + Acetyl-CoA. Decanoyl-CoA + Acetyl-CoA <=> CoA + 3-Oxododecanoyl-CoA (R04742, EC 2.3.1.16). Catalysed by acetyl-CoA acyltransferase: HNE_2706, HNE_3133.
Step 13: Decanoyl-CoA => trans-Dec-2-enoyl-CoA. Decanoyl-CoA + FAD <=> trans-Dec-2-enoyl-CoA + FADH2 (R04754, EC 1.3.8.7, 1.3.8.8). Catalysed by acyl-CoA dehydrogenase: HNE_0278, HNE_0516, HNE_0809, mmgC, HNE_2770, HNE_2772, HNE_2795; long-chain-acyl-CoA dehydrogenase: HNE_0669.
Step 14: trans-Dec-2-enoyl-CoA <=> (S)-Hydroxydecanoyl-CoA. (S)-Hydroxydecanoyl-CoA <=> trans-Dec-2-enoyl-CoA + H2O (R04744, EC 4.2.1.17). Catalysed by enoyl-CoA hydratase: HNE_0566; 3-hydroxyacyl-CoA dehydrogenase / enoyl-CoA hydratase / 3-hydroxybutyryl-CoA epimerase: HNE_0672.
Step 15: (S)-Hydroxydecanoyl-CoA <=> 3-Oxodecanoyl-CoA. Reaction R04743. No gene is listed for this step.
Step 16: 3-Oxodecanoyl-CoA <=> Octanoyl-CoA + Acetyl-CoA. Octanoyl-CoA + Acetyl-CoA <=> CoA + 3-Oxodecanoyl-CoA (R03778, EC 2.3.1.16). Catalysed by acetyl-CoA acyltransferase: HNE_2706, HNE_3133.
Step 17: Octanoyl-CoA => trans-Oct-2-enoyl-CoA. Octanoyl-CoA + FAD <=> trans-Oct-2-enoyl-CoA + FADH2 (R03777, EC 1.3.8.7, 1.3.8.8). Catalysed by acyl-CoA dehydrogenase: HNE_0278, HNE_0516, HNE_0809, mmgC, HNE_2770, HNE_2772, HNE_2795; long-chain-acyl-CoA dehydrogenase: HNE_0669.
Step 18: trans-Oct-2-enoyl-CoA <=> (S)-3-Hydroxyoctanoyl-CoA. (S)-3-Hydroxyoctanoyl-CoA <=> trans-Oct-2-enoyl-CoA + H2O (R04746, EC 4.2.1.17). Catalysed by enoyl-CoA hydratase: HNE_0566; 3-hydroxyacyl-CoA dehydrogenase / enoyl-CoA hydratase / 3-hydroxybutyryl-CoA epimerase: HNE_0672.
Step 19: (S)-3-Hydroxyoctanoyl-CoA <=> 3-Oxooctanoyl-CoA. (S)-3-Hydroxyoctanoyl-CoA + NAD+ <=> 3-Oxooctanoyl-CoA + NADH + H+ (R04745, EC 1.1.1.35). Catalysed by 3-hydroxyacyl-CoA dehydrogenase / enoyl-CoA hydratase / 3-hydroxybutyryl-CoA epimerase: HNE_0672.
Step 20: 3-Oxooctanoyl-CoA <=> Hexanoyl-CoA + Acetyl-CoA. Hexanoyl-CoA + Acetyl-CoA <=> CoA + 3-Oxooctanoyl-CoA (R04747, EC 2.3.1.16). Catalysed by acetyl-CoA acyltransferase: HNE_2706, HNE_3133.
Step 21: Hexanoyl-CoA => trans-Hex-2-enoyl-CoA. Hexanoyl-CoA + FAD <=> trans-Hex-2-enoyl-CoA + FADH2 (R04751, EC 1.3.8.7, 1.3.8.8). Catalysed by acyl-CoA dehydrogenase: HNE_0278, HNE_0516, HNE_0809, mmgC, HNE_2770, HNE_2772, HNE_2795; long-chain-acyl-CoA dehydrogenase: HNE_0669.
Step 22: trans-Hex-2-enoyl-CoA <=> (S)-Hydroxyhexanoyl-CoA. (S)-Hydroxyhexanoyl-CoA <=> trans-Hex-2-enoyl-CoA + H2O (R04749, EC 4.2.1.17). Catalysed by enoyl-CoA hydratase: HNE_0566; 3-hydroxyacyl-CoA dehydrogenase / enoyl-CoA hydratase / 3-hydroxybutyryl-CoA epimerase: HNE_0672.
Step 23: (S)-Hydroxyhexanoyl-CoA <=> 3-Oxohexanoyl-CoA. (S)-Hydroxyhexanoyl-CoA + NAD+ <=> 3-Oxohexanoyl-CoA + NADH + H+ (R04748, EC 1.1.1.35). Catalysed by 3-hydroxyacyl-CoA dehydrogenase / enoyl-CoA hydratase / 3-hydroxybutyryl-CoA epimerase: HNE_0672.
Step 24: 3-Oxohexanoyl-CoA <=> Butanoyl-CoA + Acetyl-CoA. Acetyl-CoA + Butanoyl-CoA <=> CoA + 3-Oxohexanoyl-CoA (R01177, EC 2.3.1.16, 2.3.1.9). Catalysed by acetyl-CoA C-acetyltransferase: HNE_0671, HNE_0758, bktB (HNE_0959), HNE_0984, HNE_2706, HNE_3065, HNE_3133.
Step 25: Butanoyl-CoA <=> Crotonoyl-CoA. Butanoyl-CoA + FAD <=> FADH2 + Crotonoyl-CoA (R01175, EC 1.3.8.7). Catalysed by acyl-CoA dehydrogenase: HNE_0278, HNE_0516, HNE_0809, mmgC, HNE_2770, HNE_2772, HNE_2795.
Step 26: Crotonoyl-CoA <=> (S)-3-Hydroxybutanoyl-CoA. (S)-3-Hydroxybutanoyl-CoA <=> Crotonoyl-CoA + H2O (R03026, EC 4.2.1.17). Catalysed by enoyl-CoA hydratase: HNE_0566; 3-hydroxyacyl-CoA dehydrogenase / enoyl-CoA hydratase / 3-hydroxybutyryl-CoA epimerase: HNE_0672.
Step 27: (S)-3-Hydroxybutanoyl-CoA <=> Acetoacetyl-CoA. (S)-3-Hydroxybutanoyl-CoA + NAD+ <=> Acetoacetyl-CoA + NADH + H+ (R01975, EC 1.1.1.35). Catalysed by 3-hydroxyacyl-CoA dehydrogenase / enoyl-CoA hydratase / 3-hydroxybutyryl-CoA epimerase: HNE_0672.
Step 28: Acetoacetyl-CoA <=> Acetyl-CoA. 2 Acetyl-CoA <=> CoA + Acetoacetyl-CoA (R00238, EC 2.3.1.16, 2.3.1.9). Catalysed by acetyl-CoA C-acetyltransferase: HNE_0671, HNE_0758, bktB, HNE_0984, HNE_2706, HNE_3065, HNE_3133.

Fatty acid biosynthesis, initiation (module M00082, complete in this genome):
Step 1: Acetyl-CoA => Malonyl-CoA. ATP + Acetyl-CoA + HCO3- <=> ADP + Orthophosphate + Malonyl-CoA (R00742, EC 6.4.1.2). Catalysed by acetyl-CoA carboxylase, biotin carboxylase subunit: accC (HNE_2250); acetyl-CoA carboxylase carboxyl transferase subunit alpha: accA (HNE_1156); acetyl-CoA carboxylase carboxyl transferase subunit beta: accD (HNE_3473); acetyl-CoA carboxylase biotin carboxyl carrier protein: accB (HNE_2249).
Step 2: Malonyl-CoA => Malonyl-[acyl-carrier protein]. Malonyl-CoA + Acyl-carrier protein <=> CoA + Malonyl-[acyl-carrier protein] (R01626, EC 2.3.1.39). Catalysed by [acyl-carrier-protein] S-malonyltransferase: fabD (HNE_2160).
Step 3: From the substrate of step 1: Acetyl-CoA => Acetyl-[acyl-carrier protein]. Reaction R01624. No gene is listed for this step.
Step 4: Acetyl-[acyl-carrier protein] + Malonyl-[acyl-carrier protein] => Acetoacetyl-[acp]. Reaction R04355 (fabF), as in step 1 of module M00083.
Alternative to steps 3-4: Acetyl-CoA + Malonyl-[acyl-carrier protein] => Acetoacetyl-[acp]. Acetyl-CoA + Malonyl-[acyl-carrier protein] <=> Acetoacetyl-[acp] + CoA + CO2 (R10707, EC 2.3.1.180). Catalysed by 3-oxoacyl-[acyl-carrier-protein] synthase III: fabH (HNE_1162), HNE_2380.

Further reactions:
Hexadecanoyl-[acp] => 3-Oxostearoyl-[acp]. Hexadecanoyl-[acp] + Malonyl-[acyl-carrier protein] <=> 3-Oxostearoyl-[acp] + Acyl-carrier protein + CO2 (R07762, EC 2.3.1.179). Catalysed by 3-oxoacyl-[acyl-carrier-protein] synthase II: fabF.
3-Oxostearoyl-[acp] => (3R)-3-Hydroxyoctadecanoyl-[acyl-carrier protein]. 3-Oxostearoyl-[acp] + NADPH + H+ <=> (3R)-3-Hydroxyoctadecanoyl-[acyl-carrier protein] + NADP+ (R07763, EC 1.1.1.100). Catalysed by 3-oxoacyl-[acyl-carrier protein] reductase: HNE_2076, fabG, HNE_2205, HNE_2754, HNE_2812.
(2E)-Octadecenoyl-[acp] => Octadecanoyl-[acyl-carrier protein]. (2E)-Octadecenoyl-[acp] + NADH + H+ <=> Octadecanoyl-[acyl-carrier protein] + NAD+ (R07765, EC 1.3.1.9). Catalysed by enoyl-[acyl-carrier protein] reductase I: HNE_3436; enoyl-[acyl-carrier protein] reductase II: HNE_2786, fabK.

Modules complete in this genome:
Fatty acid biosynthesis, initiation (M00082)
Fatty acid biosynthesis, elongation (M00083)
beta-Oxidation (M00087)
